unknown_taxon_SEED_model (freiburgermsu/CommScores): Benzoate degradation
Organism: an organism or community that the file does not name
8 reactions and 22 genes.
The model file names no subsystems; reactions are grouped by the subsystem or pathway that their identifiers have in BiGG, VMH, KEGG or MetaCyc, so a group may be only a fragment of its pathway.

reaction | equation | compartment | EC | gene rule | PMID
(S)-3-Hydroxybutanoyl-CoA:NADP+ oxidoreductase | NADPH + H+ + Acetoacetyl-CoA → NADP + (S)-3-Hydroxybutyryl-CoA | cytosol | 1.1.1.157 | BI_S3_assembly.RAST.CDS.2925 or BI_S3_assembly.RAST.CDS.2925_mRNA | -
4 hydroxybenzoate NADPH oxygen oxidoreductase 3 hydroxylating | NADPH + O2 + H+ + 4-Hydroxybenzoate → H2O + NADP + Protocatechuate | cytosol | 1.14.13.2, 1.14.13.33 | BI_S3_assembly.RAST.CDS.3086 or BI_S3_assembly.RAST.CDS.3086_mRNA | -
Protocatechuate:oxygen 3,4-oxidoreductase (decyclizing) | O2 + Protocatechuate → 2 H+ + 3-Carboxy-cis,cis-muconate | cytosol | 1.13.11.3 | (BI_S3_assembly.RAST.CDS.2944 or BI_S3_assembly.RAST.CDS.2944_mRNA) and (BI_S3_assembly.RAST.CDS.2943 or BI_S3_assembly.RAST.CDS.2943_mRNA) | -
2-Carboxy-2,5-dihydro-5-oxofuran-2-acetate lyase (decyclizing) | 4-Carboxymuconolactone ⇌ H+ + 3-Carboxy-cis,cis-muconate | cytosol | 5.5.1.2 | BI_S3_assembly.RAST.CDS.1079 or BI_S3_assembly.RAST.CDS.1079_mRNA | -
Catechol:oxygen 1,2-oxidoreductase(decyclizing) | O2 + Catechol → 2 H+ + cis,cis-Muconate | cytosol | 1.13.11.1 | BI_S3_assembly.RAST.CDS.1299 or BI_S3_assembly.RAST.CDS.1299_mRNA | -
4-Carboxymuconolactone carboxy-lyase | H+ + 4-Carboxymuconolactone → CO2 + 3-oxoadipate-enol-lactone | cytosol | 4.1.1.44 | BI_S3_assembly.RAST.CDS.1077 or BI_S3_assembly.RAST.CDS.1077_mRNA or BI_S3_assembly.RAST.CDS.989 or BI_S3_assembly.RAST.CDS.989_mRNA | -
4-Carboxymethylbut-3-en-4-olide enol-lactonohydrolase | H2O + 3-oxoadipate-enol-lactone → H+ + 3-Oxoadipate | cytosol | 3.1.1.24 | BI_S3_assembly.RAST.CDS.1078 or BI_S3_assembly.RAST.CDS.1078_mRNA | -
Succinyl-CoA:3-oxoadipate CoA-transferase | 5 H+ + Succinyl-CoA + 3-Oxoadipate ⇌ Succinate + 3-Oxoadipyl-CoA | cytosol | 2.8.3.6 | (BI_S3_assembly.RAST.CDS.1081 or BI_S3_assembly.RAST.CDS.1081_mRNA) and (BI_S3_assembly.RAST.CDS.1082 or BI_S3_assembly.RAST.CDS.1082_mRNA) | -